Pathway: Microbial metabolism in diverse environments - Stutzerimonas stutzeri CCUG 29243 (part 1 of 3)
KEGG pathway psc01120
Organism: Stutzerimonas stutzeri CCUG 29243 (Prokaryotes > Bacteria > other Gammaproteobacteria > Stutzerimonas)
Genes are placed on KEGG's reference pathway by orthology. The organism may not use every step.
Class: Pathway map

Catechol meta-cleavage, catechol => acetyl-CoA / 4-methylcatechol => propanoyl-CoA (module M00569, complete in this genome)
(1) Catechol <=> 2-Hydroxymuconate semialdehyde. Catechol + Oxygen <=> 2-Hydroxymuconate semialdehyde (R00816, EC 1.13.11.2). Catalysed by catechol 2,3-dioxygenase: A458_06535.
(2) 2-Hydroxymuconate semialdehyde <=> 2-Hydroxymuconate. 2-Hydroxymuconate semialdehyde + NAD+ + H2O <=> 2-Hydroxymuconate + NADH + H+ (R02762, EC 1.2.1.85). Catalysed by aminomuconate-semialdehyde/2-hydroxymuconate-6-semialdehyde dehydrogenase: A458_06530.
(3) 2-Hydroxymuconate <=> gamma-Oxalocrotonate (R03966, EC 5.3.2.6). Catalysed by 4-oxalocrotonate tautomerase: A458_06500.
(4) gamma-Oxalocrotonate <=> 2-Hydroxy-2,4-pentadienoate. gamma-Oxalocrotonate <=> 2-Hydroxy-2,4-pentadienoate + CO2 (R02602, EC 4.1.1.77). Catalysed by 2-oxo-3-hexenedioate decarboxylase: A458_06505.
* Alternative to steps 2-4: 2-Hydroxymuconate semialdehyde <=> 2-Hydroxy-2,4-pentadienoate. 2-Hydroxy-2,4-pentadienoate + Formate <=> 2-Hydroxymuconate semialdehyde + H2O (R02604, EC 3.7.1.9). Catalysed by 2-hydroxymuconate-semialdehyde hydrolase: A458_06525.
(5) 2-Hydroxy-2,4-pentadienoate <=> 4-Hydroxy-2-oxopentanoate. 2-Hydroxy-2,4-pentadienoate + H2O <=> 4-Hydroxy-2-oxopentanoate (R02601, EC 4.2.1.80). Catalysed by 2-oxopent-4-enoate/cis-2-oxohex-4-enoate hydratase: A458_06520.
(6) 4-Hydroxy-2-oxopentanoate <=> Pyruvate + Acetaldehyde. Acetaldehyde + Pyruvate <=> 4-Hydroxy-2-oxopentanoate (R00750, EC 4.1.3.39). Catalysed by 4-hydroxy-2-oxovalerate/4-hydroxy-2-oxohexanoate aldolase: A458_06510.
(7) Acetaldehyde <=> Acetyl-CoA. Acetaldehyde + CoA + NAD+ <=> Acetyl-CoA + NADH + H+ (R00228, EC 1.2.1.10). Catalysed by acetaldehyde/propanal dehydrogenase: A458_06515.
(8) New starting compound: 4-Methylcatechol <=> 2-Hydroxy-5-methyl-cis,cis-muconic semialdehyde. 4-Methylcatechol + Oxygen <=> 2-Hydroxy-5-methyl-cis,cis-muconic semialdehyde (R05295, EC 1.13.11.2). Catalysed by catechol 2,3-dioxygenase: A458_06535.
(9) 2-Hydroxy-5-methyl-cis,cis-muconic semialdehyde <=> 2-Hydroxy-5-methyl-cis,cis-muconate. 2-Hydroxy-5-methyl-cis,cis-muconic semialdehyde + NAD+ + H2O <=> 2-Hydroxy-5-methyl-cis,cis-muconate + NADH + H+ (R05353, EC 1.2.1.85). Catalysed by aminomuconate-semialdehyde/2-hydroxymuconate-6-semialdehyde dehydrogenase: A458_06530.
(10) 2-Hydroxy-5-methyl-cis,cis-muconate <=> 2-Oxo-5-methyl-cis-muconate (R05389, EC 5.3.2.6). Catalysed by 4-oxalocrotonate tautomerase: A458_06500.
(11) 2-Oxo-5-methyl-cis-muconate <=> 2-Hydroxy-cis-hex-2,4-dienoate. 2-Oxo-5-methyl-cis-muconate <=> 2-Hydroxy-cis-hex-2,4-dienoate + CO2 (R05374, EC 4.1.1.77). Catalysed by 2-oxo-3-hexenedioate decarboxylase: A458_06505.
* Alternative to steps 9-11: 2-Hydroxy-5-methyl-cis,cis-muconic semialdehyde <=> 2-Hydroxy-cis-hex-2,4-dienoate. 2-Hydroxy-5-methyl-cis,cis-muconic semialdehyde + H2O <=> Formate + 2-Hydroxy-cis-hex-2,4-dienoate (R05865, EC 3.7.1.9). Catalysed by 2-hydroxymuconate-semialdehyde hydrolase: A458_06525.
(12) 2-Hydroxy-cis-hex-2,4-dienoate <=> 4-Hydroxy-2-oxohexanoic acid. 2-Hydroxy-cis-hex-2,4-dienoate + H2O <=> 4-Hydroxy-2-oxohexanoic acid (R05864, EC 4.2.1.132). Catalysed by 2-oxopent-4-enoate/cis-2-oxohex-4-enoate hydratase: A458_06520.
(13) 4-Hydroxy-2-oxohexanoic acid <=> Pyruvate + Propanal. Propanal + Pyruvate <=> 4-Hydroxy-2-oxohexanoic acid (R05298, EC 4.1.3.43). Catalysed by 4-hydroxy-2-oxovalerate/4-hydroxy-2-oxohexanoate aldolase: A458_06510.
(14) Propanal <=> Propanoyl-CoA. Propanal + NAD+ + CoA <=> Propanoyl-CoA + NADH + H+ (R09097, EC 1.2.1.87). Catalysed by acetaldehyde/propanal dehydrogenase: A458_06515.

Benzoate degradation, benzoate => catechol / methylbenzoate => methylcatechol (module M00551, complete in this genome)
(1) Benzoate <=> (1R,6S)-1,6-Dihydroxycyclohexa-2,4-diene-1-carboxylate. Benzoate + NADH + H+ + Oxygen <=> (1R,6S)-1,6-Dihydroxycyclohexa-2,4-diene-1-carboxylate + NAD+ (R05621, EC 1.14.12.10). Catalysed by benzoate/toluate 1,2-dioxygenase subunit alpha: A458_09155; benzoate/toluate 1,2-dioxygenase subunit beta: A458_09160; benzoate/toluate 1,2-dioxygenase reductase component: A458_09165.
(2) (1R,6S)-1,6-Dihydroxycyclohexa-2,4-diene-1-carboxylate <=> Catechol. (1R,6S)-1,6-Dihydroxycyclohexa-2,4-diene-1-carboxylate + NAD+ <=> Catechol + NADH + CO2 + H+ (R00813, EC 1.3.1.25). Catalysed by dihydroxycyclohexadiene carboxylate dehydrogenase: benD (A458_09170).
(3) New starting compound: Toluate <=> cis-1,2-Dihydroxy-4-methylcyclohexa-3,5-diene-1-carboxylate. Toluate + Oxygen + NADH + H+ <=> cis-1,2-Dihydroxy-4-methylcyclohexa-3,5-diene-1-carboxylate + NAD+ (R05290, EC 1.14.12.-). Catalysed by benzoate/toluate 1,2-dioxygenase subunit alpha: A458_09155; benzoate/toluate 1,2-dioxygenase subunit beta: A458_09160; benzoate/toluate 1,2-dioxygenase reductase component: A458_09165.
(4) cis-1,2-Dihydroxy-4-methylcyclohexa-3,5-diene-1-carboxylate <=> 4-Methylcatechol. cis-1,2-Dihydroxy-4-methylcyclohexa-3,5-diene-1-carboxylate + NAD+ <=> 4-Methylcatechol + CO2 + NADH + H+ (R05292, EC 1.3.1.67). Catalysed by dihydroxycyclohexadiene carboxylate dehydrogenase: benD.
(5) New starting compound: o-Toluate <=> 1,2-Dihydroxy-6-methylcyclohexa-3,5-dienecarboxylate. o-Toluate + Oxygen + NADH + H+ <=> 1,2-Dihydroxy-6-methylcyclohexa-3,5-dienecarboxylate + NAD+ (R05428, EC 1.14.12.-). Catalysed by benzoate/toluate 1,2-dioxygenase subunit alpha: A458_09155; benzoate/toluate 1,2-dioxygenase subunit beta: A458_09160; benzoate/toluate 1,2-dioxygenase reductase component: A458_09165.
(6) 1,2-Dihydroxy-6-methylcyclohexa-3,5-dienecarboxylate <=> 2,3-Dihydroxytoluene. 1,2-Dihydroxy-6-methylcyclohexa-3,5-dienecarboxylate + NAD+ <=> 2,3-Dihydroxytoluene + NADH + CO2 + H+ (R05314, EC 1.3.1.68). Catalysed by dihydroxycyclohexadiene carboxylate dehydrogenase: benD.
(7) New starting compound: m-Methylbenzoate <=> 1,6-Dihydroxy-5-methylcyclohexa-2,4-dienecarboxylate. m-Methylbenzoate + NADH + Oxygen + H+ <=> 1,6-Dihydroxy-5-methylcyclohexa-2,4-dienecarboxylate + NAD+ (R05665, EC 1.14.12.-). Catalysed by benzoate/toluate 1,2-dioxygenase subunit alpha: A458_09155; benzoate/toluate 1,2-dioxygenase subunit beta: A458_09160; benzoate/toluate 1,2-dioxygenase reductase component: A458_09165.
(8) 1,6-Dihydroxy-5-methylcyclohexa-2,4-dienecarboxylate <=> 2,3-Dihydroxytoluene. 1,6-Dihydroxy-5-methylcyclohexa-2,4-dienecarboxylate + NAD+ <=> 2,3-Dihydroxytoluene + CO2 + NADH + H+ (R05309, EC 1.3.1.-). Catalysed by dihydroxycyclohexadiene carboxylate dehydrogenase: benD.

Naphthalene degradation, naphthalene => salicylate (module M00534, complete in this genome)
(1) Naphthalene <=> cis-1,2-Dihydronaphthalene-1,2-diol. Naphthalene + Oxygen + NADH + H+ <=> cis-1,2-Dihydronaphthalene-1,2-diol + NAD+ (R02968, EC 1.14.12.12). Catalysed by naphthalene 1,2-dioxygenase ferredoxin component: A458_06730; naphthalene 1,2-dioxygenase subunit alpha: A458_06725; naphthalene 1,2-dioxygenase subunit beta: A458_06720; naphthalene 1,2-dioxygenase ferredoxin reductase component: A458_06735.
(2) cis-1,2-Dihydronaphthalene-1,2-diol <=> Naphthalene-1,2-diol. cis-1,2-Dihydronaphthalene-1,2-diol + NAD+ <=> Naphthalene-1,2-diol + NADH + H+ (R04115, EC 1.3.1.29). Catalysed by cis-1,2-dihydro-1,2-dihydroxynaphthalene/dibenzothiophene dihydrodiol dehydrogenase: A458_06715.
(3) Naphthalene-1,2-diol <=> 2-Hydroxychromene-2-carboxylate. Naphthalene-1,2-diol + Oxygen <=> 2-Hydroxychromene-2-carboxylate (R04117, EC 1.13.11.56). Catalysed by 1,2-dihydroxynaphthalene dioxygenase: A458_06705.
(4) 2-Hydroxychromene-2-carboxylate <=> trans-o-Hydroxybenzylidenepyruvate. trans-o-Hydroxybenzylidenepyruvate <=> 2-Hydroxychromene-2-carboxylate (R05137, EC 5.99.1.4). Catalysed by 2-hydroxychromene-2-carboxylate isomerase: A458_06695.
(5) trans-o-Hydroxybenzylidenepyruvate <=> Salicylaldehyde. Salicylaldehyde + Pyruvate <=> trans-o-Hydroxybenzylidenepyruvate + H2O (R05136, EC 4.1.2.45). Catalysed by trans-o-hydroxybenzylidenepyruvate hydratase-aldolase: A458_06700.
(6) Salicylaldehyde <=> Salicylate. Salicylaldehyde + NAD+ + H2O <=> Salicylate + NADH + H+ (R02941, EC 1.2.1.65). Catalysed by salicylaldehyde dehydrogenase: A458_06710.

Methylcitrate cycle (module M00982, complete in this genome)
(1) Oxaloacetate + Propanoyl-CoA <=> 2-Methylcitrate. 2-Methylcitrate + CoA <=> Propanoyl-CoA + Oxaloacetate + H2O (R00931, EC 2.3.3.5). Catalysed by 2-methylcitrate synthase: A458_10625.
(2) 2-Methylcitrate <=> 2-Methyl-trans-aconitate. 2-Methylcitrate <=> 2-Methyl-trans-aconitate + H2O (R11263, EC 4.2.1.117). Catalysed by 2-methylcitrate dehydratase (2-methyl-trans-aconitate forming): A458_10620.
(3) 2-Methyl-trans-aconitate <=> (Z)-But-2-ene-1,2,3-tricarboxylate (R11264, EC 5.3.3.-). Catalysed by 2-methylaconitate isomerase: A458_10615.
(4) (Z)-But-2-ene-1,2,3-tricarboxylate <=> (2S,3R)-3-Hydroxybutane-1,2,3-tricarboxylate. (2S,3R)-3-Hydroxybutane-1,2,3-tricarboxylate <=> (Z)-But-2-ene-1,2,3-tricarboxylate + H2O (R04425, EC 4.2.1.99). Catalysed by aconitate hydratase 2 / 2-methylisocitrate dehydratase: A458_10570; aconitate hydratase A / 2-methylisocitrate dehydratase: A458_11605.
(5) (2S,3R)-3-Hydroxybutane-1,2,3-tricarboxylate <=> Succinate. (2S,3R)-3-Hydroxybutane-1,2,3-tricarboxylate <=> Pyruvate + Succinate (R00409, EC 4.1.3.30). Catalysed by isocitrate/methylisocitrate lyase: A458_09230; methylisocitrate lyase: prpB (A458_10630).
(6) Succinate <=> Fumarate. Quinone + Succinate <=> Hydroquinone + Fumarate (R02164, EC 1.3.5.1). Catalysed by succinate dehydrogenase flavoprotein subunit: sdhA (A458_11480); succinate dehydrogenase iron-sulfur subunit: sdhB (A458_11475); succinate dehydrogenase cytochrome b subunit: A458_11490; succinate dehydrogenase membrane anchor subunit: A458_11485.
(7) Fumarate <=> (S)-Malate. (S)-Malate <=> Fumarate + H2O (R01082, EC 4.2.1.2). Catalysed by fumarate hydratase, class I: A458_16015; fumarate hydratase, class II: A458_12300.
(8) (S)-Malate <=> Oxaloacetate. (S)-Malate + Quinone <=> Oxaloacetate + Hydroquinone (R00361, EC 1.1.5.4). Catalysed by malate dehydrogenase (quinone): A458_16235.

Ectoine biosynthesis, aspartate => ectoine (module M00033, complete in this genome)
(1) L-Aspartate <=> 4-Phospho-L-aspartate. ATP + L-Aspartate <=> ADP + 4-Phospho-L-aspartate (R00480, EC 2.7.2.4). Catalysed by aspartate kinase: A458_07305, A458_20395.
(2) 4-Phospho-L-aspartate <=> L-Aspartate 4-semialdehyde. L-Aspartate 4-semialdehyde + Orthophosphate + NADP+ <=> 4-Phospho-L-aspartate + NADPH + H+ (R02291, EC 1.2.1.11). Catalysed by aspartate-semialdehyde dehydrogenase: A458_11900.
(3) L-Aspartate 4-semialdehyde <=> L-2,4-Diaminobutanoate. L-Glutamate + L-Aspartate 4-semialdehyde <=> 2-Oxoglutarate + L-2,4-Diaminobutanoate (R06977, EC 2.6.1.76). Catalysed by diaminobutyrate-2-oxoglutarate transaminase: A458_20380.
(4) L-2,4-Diaminobutanoate <=> N(gamma)-Acetyldiaminobutyrate. L-2,4-Diaminobutanoate + Acetyl-CoA <=> N(gamma)-Acetyldiaminobutyrate + CoA (R06978, EC 2.3.1.178). Catalysed by L-2,4-diaminobutyric acid acetyltransferase: A458_20375.
(5) N(gamma)-Acetyldiaminobutyrate <=> Ectoine. N(gamma)-Acetyldiaminobutyrate <=> H2O + Ectoine (R06979, EC 4.2.1.108). Catalysed by L-ectoine synthase: ectC (A458_20385).

Denitrification, nitrate => nitrogen (module M00529, complete in this genome)
(1) Nitrate <=> Nitrite. Nitrite + Acceptor + H2O <=> Nitrate + Reduced acceptor (R00798, EC 1.7.99.-). Catalysed by nitrate reductase / nitrite oxidoreductase, alpha subunit: narG (A458_17325); nitrate reductase / nitrite oxidoreductase, beta subunit: narH (A458_17320); assimilatory nitrate reductase catalytic subunit: A458_12805; nitrate reductase gamma subunit: A458_17310; nitrate reductase (cytochrome): A458_07050; nitrate reductase (cytochrome), electron transfer subunit: A458_07045.
* Alternative to step 1: Nitrate => Nitrite. 2 Ferrocytochrome + Nitrate <=> 2 Ferricytochrome + Nitrite + H2O (R03071, EC 1.9.6.1). Catalysed by nitrate reductase (cytochrome): A458_07050.
(2) Nitrite <=> Nitric oxide. Nitric oxide + H2O + Ferricytochrome c <=> Nitrite + Ferrocytochrome c + H+ (R00783, EC 1.7.2.1). Catalysed by nitrite reductase (NO-forming): A458_10480; nitrite reductase (NO-forming) / hydroxylamine reductase: A458_03795. Alternatively: Nitric oxide + H2O + Oxidized azurin <=> Nitrite + Reduced azurin + H+ (R00785, EC 1.7.2.1). Catalysed by nitrite reductase (NO-forming): A458_10480; nitrite reductase (NO-forming) / hydroxylamine reductase: A458_03795.
(3) Nitric oxide <=> Nitrous oxide. 2 Nitric oxide + 2 Ferrocytochrome c + 2 H+ <=> Nitrous oxide + 2 Ferricytochrome c + H2O (R00294, EC 1.7.2.5). Catalysed by nitric oxide reductase subunit C: A458_10475.
(4) Nitrous oxide <=> Nitrogen. Nitrogen + 2 Ferricytochrome c + H2O <=> Nitrous oxide + 2 Ferrocytochrome c + 2 H+ (R02804, EC 1.7.2.4). Catalysed by nitrous-oxide reductase: A458_03705.

Entner-Doudoroff pathway, glucose-6P => glyceraldehyde-3P + pyruvate (module M00008, complete in this genome)
(1) beta-D-Glucose 6-phosphate <=> D-Glucono-1,5-lactone 6-phosphate. beta-D-Glucose 6-phosphate + NADP+ <=> D-Glucono-1,5-lactone 6-phosphate + NADPH + H+ (R02736, EC 1.1.1.363, 1.1.1.49). Catalysed by glucose-6-phosphate 1-dehydrogenase: A458_12345, A458_14090, A458_20370.
(2) D-Glucono-1,5-lactone 6-phosphate <=> 6-Phospho-D-gluconate. D-Glucono-1,5-lactone 6-phosphate + H2O <=> 6-Phospho-D-gluconate (R02035, EC 3.1.1.31). Catalysed by 6-phosphogluconolactonase: A458_12340, A458_14085; 6-phosphogluconolactonase: A458_20580.
(3) 6-Phospho-D-gluconate <=> 2-Dehydro-3-deoxy-6-phospho-D-gluconate. 6-Phospho-D-gluconate <=> 2-Dehydro-3-deoxy-6-phospho-D-gluconate + H2O (R02036, EC 4.2.1.12). Catalysed by phosphogluconate dehydratase: A458_13000, A458_14105.
(4) 2-Dehydro-3-deoxy-6-phospho-D-gluconate <=> D-Glyceraldehyde 3-phosphate + Pyruvate (R05605, EC 4.1.2.14). Catalysed by 2-dehydro-3-deoxyphosphogluconate aldolase / (4S)-4-hydroxy-2-oxoglutarate aldolase: A458_12335, A458_14080.

Assimilatory sulfate reduction, sulfate => H2S (module M00176, complete in this genome)
(1) Sulfate <=> Adenylyl sulfate. ATP + Sulfate <=> Diphosphate + Adenylyl sulfate (R00529, EC 2.7.7.4). Catalysed by bifunctional enzyme CysN/CysC: A458_16505; sulfate adenylyltransferase subunit 2: A458_16510.
(2) Adenylyl sulfate <=> 3'-Phosphoadenylyl sulfate. ATP + Adenylyl sulfate <=> ADP + 3'-Phosphoadenylyl sulfate (R00509, EC 2.7.1.25). Catalysed by bifunctional enzyme CysN/CysC: A458_16505.
(3) 3'-Phosphoadenylyl sulfate <=> Sulfite. Thioredoxin + 3'-Phosphoadenylyl sulfate <=> Thioredoxin disulfide + Sulfite + Adenosine 3',5'-bisphosphate (R02021, EC 1.8.4.8). Catalysed by phosphoadenosine phosphosulfate reductase: A458_10665.
(4) Sulfite <=> Hydrogen sulfide. Hydrogen sulfide + 3 NADP+ + 3 H2O <=> Sulfite + 3 NADPH + 3 H+ (R00858, EC 1.8.1.2). Catalysed by sulfite reductase (NADPH) flavoprotein alpha-component: A458_16770; sulfite reductase (NADPH) hemoprotein beta-component: A458_09605.

Catechol ortho-cleavage, catechol => 3-oxoadipate (module M00568, complete in this genome)
(1) Catechol <=> cis,cis-Muconate. Catechol + Oxygen <=> cis,cis-Muconate (R00817, EC 1.13.11.1). Catalysed by catechol 1,2-dioxygenase: A458_09190.
(2) cis,cis-Muconate <=> (S)-5-Oxo-2,5-dihydrofuran-2-acetate (R06989, EC 5.5.1.1). Catalysed by muconate cycloisomerase: A458_09180.
(3) (S)-5-Oxo-2,5-dihydrofuran-2-acetate <=> 2-Oxo-2,3-dihydrofuran-5-acetate (R06990, EC 5.3.3.4). Catalysed by muconolactone D-isomerase: A458_09185, A458_17520.
(4) 2-Oxo-2,3-dihydrofuran-5-acetate <=> 3-Oxoadipate. 2-Oxo-2,3-dihydrofuran-5-acetate + H2O <=> 3-Oxoadipate (R02991, EC 3.1.1.24). Catalysed by 3-oxoadipate enol-lactonase: A458_05915.

Pentose phosphate pathway, non-oxidative phase, fructose-6P => ribose-5P (module M00007, complete in this genome)
(1) D-Fructose 6-phosphate + D-Glyceraldehyde 3-phosphate <=> D-Erythrose 4-phosphate + D-Xylulose 5-phosphate (R01067, EC 2.2.1.1). Catalysed by transketolase: A458_01695.
(2) D-Erythrose 4-phosphate + D-Fructose 6-phosphate <=> Sedoheptulose 7-phosphate + D-Glyceraldehyde 3-phosphate. Reaction R08575. No gene is listed for this step.
(3) Sedoheptulose 7-phosphate + D-Glyceraldehyde 3-phosphate <=> D-Ribose 5-phosphate + D-Xylulose 5-phosphate (R01641, EC 2.2.1.1). Catalysed by transketolase: A458_01695.
(4) D-Xylulose 5-phosphate <=> D-Ribulose 5-phosphate. D-Ribulose 5-phosphate <=> D-Xylulose 5-phosphate (R01529, EC 5.1.3.1). Catalysed by ribulose-phosphate 3-epimerase: A458_18280.
(5) D-Ribulose 5-phosphate <=> D-Ribose 5-phosphate. Reaction R01056. No gene is listed for this step.

Assimilatory nitrate reduction, nitrate => ammonia (module M00531, complete in this genome)
(1) Nitrate <=> Nitrite. Reaction R00798 (narG, narH, A458_12805, A458_17310, A458_07050, A458_07045), as in step 1 of module M00529.
(2) Nitrite <=> Ammonia. Ammonia + 3 NAD+ + 2 H2O <=> Nitrite + 3 NADH + 3 H+ (R00787, EC 1.7.1.15, 1.7.1.4). Catalysed by nitrite reductase (NADH) large subunit: A458_11040; nitrite reductase (NADH) small subunit: A458_11045; nitrite reductase [NAD(P)H] small subunit: A458_12800; nitrite reductase [NAD(P)H] large subunit: A458_12795. Alternatively: Ammonia + 3 NADP+ + 2 H2O <=> Nitrite + 3 NADPH + 3 H+ (R00789, EC 1.7.1.4). Catalysed by nitrite reductase [NAD(P)H] small subunit: A458_12800; nitrite reductase [NAD(P)H] large subunit: A458_12795.

Phosphate acetyltransferase-acetate kinase pathway, acetyl-CoA => acetate (module M00579, complete in this genome)
(1) Acetyl-CoA <=> Acetyl phosphate. Acetyl-CoA + Orthophosphate <=> CoA + Acetyl phosphate (R00230, EC 2.3.1.8). Catalysed by phosphate acetyltransferase: A458_16125.
(2) Acetyl phosphate <=> Acetate. ATP + Acetate <=> ADP + Acetyl phosphate (R00315, EC 2.7.2.1). Catalysed by acetate kinase: A458_16120.

Reductive citrate cycle (Arnon-Buchanan cycle) (module M00173, partly present)
(1) Acetyl-CoA <=> Pyruvate. Reaction R01196 or R10866. No gene is listed for this step.
(2) Pyruvate <=> Phosphoenolpyruvate. ATP + Pyruvate + H2O <=> AMP + Phosphoenolpyruvate + Orthophosphate (R00199, EC 2.7.9.2). Catalysed by pyruvate, water dikinase: A458_10605.
(3) Phosphoenolpyruvate <=> Oxaloacetate. Orthophosphate + Oxaloacetate <=> H2O + Phosphoenolpyruvate + CO2 (R00345, EC 4.1.1.31). Catalysed by phosphoenolpyruvate carboxylase: A458_14405.
* Alternative to steps 2-3: Pyruvate <=> Oxaloacetate. ATP + Pyruvate + HCO3- <=> ADP + Orthophosphate + Oxaloacetate (R00344, EC 6.4.1.1). Catalysed by pyruvate carboxylase subunit A: A458_20355; pyruvate carboxylase subunit B: A458_20350.
(4) Oxaloacetate <=> (S)-Malate. Reaction R00342. No gene is listed for this step.
(5) (S)-Malate <=> Fumarate. Reaction R01082 (A458_16015, A458_12300), as in step 7 of module M00982.
(6) Fumarate <=> Succinate. Reaction R02164 (sdhA, sdhB, A458_11490, A458_11485), as in step 6 of module M00982.
(7) Succinate <=> Succinyl-CoA. ATP + Succinate + CoA <=> ADP + Orthophosphate + Succinyl-CoA (R00405, EC 6.2.1.5). Catalysed by succinyl-CoA synthetase alpha subunit: A458_11450; succinyl-CoA synthetase beta subunit: sucC (A458_11455).
(8) Succinyl-CoA <=> 2-Oxoglutarate. Reaction R01197. No gene is listed for this step.
(9) 2-Oxoglutarate <=> Isocitrate. Isocitrate + NADP+ <=> 2-Oxoglutarate + CO2 + NADPH + H+ (R00267, EC 1.1.1.42). Catalysed by isocitrate dehydrogenase: A458_09275, A458_09280.
(10) Isocitrate <=> cis-Aconitate. Isocitrate <=> cis-Aconitate + H2O (R01900, EC 4.2.1.3). Catalysed by aconitate hydratase: A458_11605; aconitate hydratase 2 / 2-methylisocitrate dehydratase: A458_10570.
(11) cis-Aconitate <=> Citrate. Citrate <=> cis-Aconitate + H2O (R01325, EC 4.2.1.3). Catalysed by aconitate hydratase: A458_11605; aconitate hydratase 2 / 2-methylisocitrate dehydratase: A458_10570.
(12) Citrate <=> (3S)-Citryl-CoA. Reaction R01322. No gene is listed for this step.
(13) (3S)-Citryl-CoA <=> Oxaloacetate + Acetyl-CoA. Reaction R00354. No gene is listed for this step.

Reductive pentose phosphate cycle (Calvin cycle) (module M00165, partly present)
(1) CO2 + D-Ribulose 1,5-bisphosphate <=> 3-Phospho-D-glycerate. Reaction R00024. No gene is listed for this step.
(2) 3-Phospho-D-glycerate <=> 3-Phospho-D-glyceroyl phosphate. ATP + 3-Phospho-D-glycerate <=> ADP + 3-Phospho-D-glyceroyl phosphate (R01512, EC 2.7.2.3). Catalysed by phosphoglycerate kinase: pgk (A458_01705).
(3) 3-Phospho-D-glyceroyl phosphate <=> D-Glyceraldehyde 3-phosphate. D-Glyceraldehyde 3-phosphate + Orthophosphate + NAD+ <=> 3-Phospho-D-glyceroyl phosphate + NADH + H+ (R01061, EC 1.2.1.12). Catalysed by glyceraldehyde 3-phosphate dehydrogenase (phosphorylating): A458_14035, A458_18935.
(4) D-Glyceraldehyde 3-phosphate <=> Glycerone phosphate (R01015, EC 5.3.1.1). Catalysed by triosephosphate isomerase (TIM): tpiA (A458_04115).
(5) D-Glyceraldehyde 3-phosphate + Glycerone phosphate <=> D-Fructose 1,6-bisphosphate. D-Fructose 1,6-bisphosphate <=> Glycerone phosphate + D-Glyceraldehyde 3-phosphate (R01068, EC 4.1.2.13). Catalysed by fructose-bisphosphate aldolase, class II: A458_01720.
(6) D-Fructose 1,6-bisphosphate <=> D-Fructose 6-phosphate. D-Fructose 1,6-bisphosphate + H2O <=> D-Fructose 6-phosphate + Orthophosphate (R00762, EC 3.1.3.11). Catalysed by fructose-1,6-bisphosphatase I: A458_19800.
(7) D-Fructose 6-phosphate + D-Glyceraldehyde 3-phosphate <=> D-Erythrose 4-phosphate + D-Xylulose 5-phosphate. Reaction R01067 (A458_01695), as in step 1 of module M00007.
(8) D-Erythrose 4-phosphate + Glycerone phosphate <=> Sedoheptulose 1,7-bisphosphate. Sedoheptulose 1,7-bisphosphate <=> Glycerone phosphate + D-Erythrose 4-phosphate (R01829, EC 4.1.2.13). Catalysed by fructose-bisphosphate aldolase, class II: A458_01720.
(9) From the product of step 7: D-Erythrose 4-phosphate + D-Fructose 6-phosphate <=> Sedoheptulose 7-phosphate + D-Glyceraldehyde 3-phosphate. Reaction R08575. No gene is listed for this step.
(10) From the product of step 8: Sedoheptulose 1,7-bisphosphate <=> Sedoheptulose 7-phosphate. Reaction R01845. No gene is listed for this step.
(11) Sedoheptulose 7-phosphate + D-Glyceraldehyde 3-phosphate <=> D-Ribose 5-phosphate + D-Xylulose 5-phosphate. Reaction R01641 (A458_01695), as in step 3 of module M00007.
(12) D-Ribose 5-phosphate <=> D-Ribulose 5-phosphate. Reaction R01056. No gene is listed for this step.
(13) From the product of step 11: D-Xylulose 5-phosphate <=> D-Ribulose 5-phosphate. Reaction R01529 (A458_18280), as in step 4 of module M00007.
(14) D-Ribulose 5-phosphate <=> D-Ribulose 1,5-bisphosphate. Reaction R01523. No gene is listed for this step.

Pentose phosphate pathway (Pentose phosphate cycle) (module M00004, partly present)
(1) beta-D-Glucose 6-phosphate <=> D-Glucono-1,5-lactone 6-phosphate. Reaction R02736 (A458_12345, A458_14090, A458_20370), as in step 1 of module M00008. Alternatively: beta-D-Glucose 6-phosphate + NAD+ <=> D-Glucono-1,5-lactone 6-phosphate + NADH + H+ (R10907, EC 1.1.1.363). Catalysed by glucose-6-phosphate 1-dehydrogenase: A458_12345, A458_14090, A458_20370.
(2) D-Glucono-1,5-lactone 6-phosphate <=> 6-Phospho-D-gluconate. Reaction R02035 (A458_12340, A458_14085, A458_20580), as in step 2 of module M00008.
(3) 6-Phospho-D-gluconate <=> D-Ribulose 5-phosphate. Reaction R01528 or R10221. No gene is listed for this step.
(4) D-Ribulose 5-phosphate <=> D-Xylulose 5-phosphate. Reaction R01529 (A458_18280), as in step 4 of module M00007.
(5) From the product of step 3: D-Ribulose 5-phosphate <=> D-Ribose 5-phosphate. Reaction R01056. No gene is listed for this step.
(6) D-Ribose 5-phosphate + D-Xylulose 5-phosphate <=> Sedoheptulose 7-phosphate + D-Glyceraldehyde 3-phosphate. Reaction R01641 (A458_01695), as in step 3 of module M00007.
(7) Sedoheptulose 7-phosphate + D-Glyceraldehyde 3-phosphate <=> D-Erythrose 4-phosphate + D-Fructose 6-phosphate. Reaction R08575. No gene is listed for this step.
(8) D-Erythrose 4-phosphate + D-Xylulose 5-phosphate <=> D-Fructose 6-phosphate + D-Glyceraldehyde 3-phosphate. Reaction R01067 (A458_01695), as in step 1 of module M00007.
(9) D-Fructose 6-phosphate <=> alpha-D-Glucose 6-phosphate. alpha-D-Glucose 6-phosphate <=> D-Fructose 6-phosphate (R13199, EC 5.3.1.9). Catalysed by glucose-6-phosphate isomerase: pgi (A458_04190).
(10) alpha-D-Glucose 6-phosphate <=> beta-D-Glucose 6-phosphate (R02739, EC 5.1.3.15, 5.3.1.9). Catalysed by glucose-6-phosphate 1-epimerase: A458_00710; glucose-6-phosphate isomerase: pgi.

Lysine degradation, bacteria, L-lysine => glutarate => succinate/acetyl-CoA (module M00957, partly present)
(1) L-Lysine <=> 5-Aminopentanamide. Reaction R00449. No gene is listed for this step.
(2) 5-Aminopentanamide <=> 5-Aminopentanoate. Reaction R02273. No gene is listed for this step.
(3) 5-Aminopentanoate <=> 5-Oxopentanoate. 5-Aminopentanoate + 2-Oxoglutarate <=> 5-Oxopentanoate + L-Glutamate (R02274, EC 2.6.1.48). Catalysed by 5-aminovalerate/4-aminobutyrate aminotransferase: A458_18305.
(4) 5-Oxopentanoate <=> Glutarate. 5-Oxopentanoate + NAD+ + H2O <=> Glutarate + NADH + H+ (R02401, EC 1.2.1.20). Catalysed by succinate-semialdehyde dehydrogenase / glutarate-semialdehyde dehydrogenase: A458_18285, A458_20865.
(5) Glutarate + 2-Oxoglutarate <=> (S)-2-Hydroxyglutarate + Succinate. Reaction R12216. No gene is listed for this step.
(6) (S)-2-Hydroxyglutarate <=> 2-Oxoglutarate. Reaction R12217. No gene is listed for this step.
(7) From the product of step 4: Glutarate <=> Glutaryl-CoA. Glutarate + Succinyl-CoA <=> Glutaryl-CoA + Succinate (R13035, EC 2.8.3.-). Catalysed by glutaryl-CoA transferase: A458_19165.
(8) Glutaryl-CoA <=> Crotonoyl-CoA. Glutaryl-CoA + Electron-transferring flavoprotein <=> Crotonoyl-CoA + Reduced electron-transferring flavoprotein + CO2 (R02488, EC 1.3.8.6). Catalysed by glutaryl-CoA dehydrogenase: A458_19170.
(9) Crotonoyl-CoA <=> (S)-3-Hydroxybutanoyl-CoA. (S)-3-Hydroxybutanoyl-CoA <=> Crotonoyl-CoA + H2O (R03026, EC 4.2.1.17). Catalysed by enoyl-CoA hydratase: A458_09075, A458_09540, A458_11210; 3-hydroxyacyl-CoA dehydrogenase / enoyl-CoA hydratase / 3-hydroxybutyryl-CoA epimerase / enoyl-CoA isomerase: fadB (A458_12155).
(10) (S)-3-Hydroxybutanoyl-CoA <=> Acetoacetyl-CoA. (S)-3-Hydroxybutanoyl-CoA + NAD+ <=> Acetoacetyl-CoA + NADH + H+ (R01975, EC 1.1.1.35). Catalysed by 3-hydroxyacyl-CoA dehydrogenase / enoyl-CoA hydratase / 3-hydroxybutyryl-CoA epimerase / enoyl-CoA isomerase: fadB; 3-hydroxyacyl-CoA dehydrogenase: A458_20855.
(11) Acetoacetyl-CoA <=> Acetyl-CoA. 2 Acetyl-CoA <=> CoA + Acetoacetyl-CoA (R00238, EC 2.3.1.16, 2.3.1.9). Catalysed by acetyl-CoA C-acetyltransferase: A458_04575, A458_11250; acetyl-CoA acyltransferase: fadA (A458_12150), A458_13290.

Formaldehyde assimilation, serine pathway (module M00346, partly present)
(1) Glycine <=> L-Serine. 5,10-Methylenetetrahydrofolate + Glycine + H2O <=> Tetrahydrofolate + L-Serine (R00945, EC 2.1.2.1). Catalysed by glycine hydroxymethyltransferase: glyA (A458_17065).
(2) L-Serine <=> Hydroxypyruvate. Reaction R00588. No gene is listed for this step.
(3) Hydroxypyruvate <=> D-Glycerate. D-Glycerate + NAD+ <=> Hydroxypyruvate + NADH + H+ (R01388, EC 1.1.1.29, 1.1.1.81). Catalysed by glycerate dehydrogenase: A458_16165; glyoxylate/hydroxypyruvate reductase: A458_08520.
